Path2Models BMID000000140377: Arachidonic acid metabolism
Organism: Sulfurospirillum deleyianum (strain ATCC 51133 / DSM 6946 / 5175)
3 reactions and 2 genes.
The model assigns no subsystems; reactions are grouped by the KEGG pathway of their KEGG reaction, so a group may be only a fragment of its pathway. Arrows are two-way because the pipeline did not curate directions.

1. Glutathione: 15-HPETE oxidoreductase, EC 1.11.1.9
   15(S)-HPETE(1-) + 2 glutathione <=> glutathione disulfide(2-) + H2O + 15(S)-HETE(1-)  (intracellular)
   Genes: Sdel_1334
   KEGG R07035

2. Glutathione: 5-HPETE oxidoreductase, EC 1.11.1.9
   2 glutathione + 5(S)-HPTE <=> glutathione disulfide(2-) + H2O + 5-hydroxy-6E,8Z,11Z,14Z-icosatetraenoate  (intracellular)
   Genes: Sdel_1334
   KEGG R07034

3. Phosphatidylcholine 2-acylhydrolase, EC 3.1.1.4
   arachidonate + 1-acylglycerophosphocholine <=> a 1,2-diacyl-sn-glycero-3-phosphocholine + H2O  (intracellular)
   Genes: Sdel_2263
   KEGG R01317